Akkermansia (TobyL98/RP2_gutFBA): Urea cycle
Organism: Akkermansia muciniphila ATCC BAA-835
4 reactions and 4 genes.

- L-glutamate(1-) + Acetyl-CoA => H+ + CoA + N-acetyl-L-glutamate(2-) in the cytosol. N-acetylglutamate synthase (EC 2.3.1.1), encoded by 349741.23.peg.1713 or 349741.23.peg.2595.
- NADP+ + phosphate + 2-acetamido-5-oxopentanoate <=> H+ + NADPH + N-acetyl-L-gamma-glutamyl phosphate(3-) in the cytosol. N-acetyl-g-glutamyl-phosphate reductase (EC 1.2.1.38), encoded by 349741.23.peg.1712.
- L-Glutamate 5-semialdehyde => H+ + H2O + 1-Pyrroline-5-carboxylate in the cytosol. L-glutamate 5-semialdehyde dehydratase (spontaneous), no gene assigned.
- Carbamoyl phosphate + Ornithine <=> H+ + phosphate + L-citrulline in the cytosol. ornithine carbamoyltransferase (EC 2.1.3.3), encoded by 349741.23.peg.2078.

Genes: 349741.23.peg.1713, 349741.23.peg.2595, 349741.23.peg.1712, 349741.23.peg.2078